A KEGG organism pathway
Organism: Geobacter sp. M18 (Prokaryotes > Bacteria > Thermodesulfobacteriota > Geobacter)
Projected from a reference pathway through KEGG orthologs, so not all of it need apply to this organism.

## Reactions
  Benzoyl phosphate => Benzoate. Benzoyl phosphate + H2O <=> Benzoate + Orthophosphate (R01421, EC 3.6.1.7). Catalysed by acylphosphatase: GM18_3472.
  Phenol => 4-Hydroxybenzoate. 4-Hydroxybenzoate <=> Phenol + CO2 (R01238, EC 4.1.1.61). Catalysed by flavin prenyltransferase: GM18_0262.

This pathway is Aminobenzoate degradation - Geobacter sp. M18.
KEGG pathway geb00627
Class: Metabolism > Xenobiotics biodegradation and metabolism
